Cardiolipin Biosynthesis CL(12:0/16:0/18:1(9Z)/18:1(9Z)) (SMP0006445, PW007243)

Organism: Saccharomyces cerevisiae
Category: Metabolite Pathway / Metabolic

Reactions
1. Hydrogen Ion + Glycerone phosphate + NADPH => NADP + Glycerol 3-phosphate
2. (2E)-Hexadecenoyl-CoA + Glycerol 3-phosphate => Coenzyme A + 1-palmitoylglycerol 3-phosphate; catalyst: Glycerol-3-phosphate O-acyltransferase (GPT2, SCT1)
3. Palmityl-CoA + 1-palmitoylglycerol 3-phosphate => Coenzyme A + PA(12:0/16:0); catalyst: oleoyl-CoA: lysophosphatidate acyltransferase (LOA1, ALE1, TGL4, SLC1, TGL5)
4. Transport: PA(12:0/16:0) [Mitochondrial Outer Membrane] => PA(12:0/16:0) [Inner Membrane]; transporter: Ups1/Mdm35p heterodimer (UPS1, MDM35)
5. Transport: PA(12:0/16:0) [Endoplasmic Reticulum] => PA(12:0/16:0) [Mitochondrial Outer Membrane]; transporter: ERMES COMPLEX (MMM1, MDM12, MDM10, MDM34)
6. PA(12:0/16:0) + Cytidine triphosphate + Hydrogen Ion => CDP-DG(12:0/16:0) + Pyrophosphate; catalyst: Phosphatidate cytidylyltransferase (CDS1, TAM41); EC 2.7.7.41
7. CDP-DG(12:0/16:0) + Glycerol 3-phosphate => Cytidine monophosphate + PGP(16:0/16:0) + Hydrogen Ion; catalyst: CDP-diacylglycerol--glycerol-3-phosphate 3-phosphatidyltransferase (PGS1); EC 2.7.8.5
8. Water + PGP(16:0/16:0) => PG(16:0/16:0) + Phosphate; catalyst: Phosphatidylglycerophosphatase GEP4, mitochondrial (GEP4); EC 3.1.3.27
9. CDP-DG(18:1(9Z)/18:1(9Z)) + PG(16:0/16:0) => Cytidine monophosphate + Hydrogen Ion + CL(12:0/16:0/18:1(9Z)/18:1(9Z)); catalyst: Cardiolipin synthase (CMP-forming) (CRD1); EC 2.7.8.41
10. CL(12:0/16:0/18:1(9Z)/18:1(9Z)) => CL(12:0/16:0/18:1(9Z)/18:1(9Z)) (the change is not specified)
11. CL(12:0/16:0/18:1(9Z)/18:1(9Z)) => 1-MLCL(0:0/12:0/16:0/18:1(9Z)); catalyst: lipase Cldp1 (CENPK1137D_3078)
12. 1-MLCL(0:0/12:0/16:0/18:1(9Z)) => 2-MLCL(12:0/16:0/18:1(9Z)/0:0)
13. 2-MLCL(12:0/16:0/18:1(9Z)/0:0) => 2-MLCL(12:0/16:0/18:1(9Z)/0:0) (the change is not specified)
14. 2-MLCL(12:0/16:0/18:1(9Z)/0:0) => CL(12:0/16:0/18:1(9Z)/18:1(9Z)); catalyst: transacylase Taz1p (CENPK1137D_1833)

Proteins
Glycerol-3-phosphate O-acyltransferase 2 (GPT2, P36148); Glycerol-3-phosphate O-acyltransferase 1 (SCT1, P32784); acyl-CoA:lyso-phospholipid acyltransferase (ALE1, Q08548); Probable 1-acyl-sn-glycerol-3-phosphate acyltransferase (SLC1, P33333); Lipase 4 (TGL4, P36165); Lysophosphatidic acid:oleoyl-CoA acyltransferase 1 (LOA1, Q06508); Lipase 5 (TGL5, Q12043); CDP-diacylglycerol--glycerol-3-phosphate 3-phosphatidyltransferase (PGS1, P25578); Phosphatidate cytidylyltransferase, mitochondrial (TAM41, P53230); Phosphatidylglycerophosphatase GEP4, mitochondrial (GEP4, P38812); Protein UPS1, mitochondrial (UPS1, Q05776); Mitochondrial distribution and morphology protein 34 (MDM34, P53083); Phosphatidate cytidylyltransferase (CDS1, P38221); Mitochondrial distribution and morphology protein 35 (MDM35, O60200); Maintenance of mitochondrial morphology protein 1 (MMM1, P41800); Mitochondrial distribution and morphology protein 10 (MDM10, P18409); Mitochondrial distribution and morphology protein 12 (MDM12, Q92328); Cardiolipin synthase (CMP-forming) (CRD1, Q07560); lipase Cldp1 (CENPK1137D_3078, N1P9W4); transacylase Taz1p (CENPK1137D_1833, N1NWI7)

Metabolites
(2E)-Hexadecenoyl-CoA; 1-MLCL(0:0/12:0/16:0/18:1(9Z)); 1-palmitoylglycerol 3-phosphate; 2-MLCL(12:0/16:0/18:1(9Z)/0:0); CDP-DG(12:0/16:0); CDP-DG(18:1(9Z)/18:1(9Z)); CL(12:0/16:0/18:1(9Z)/18:1(9Z)); Coenzyme A; Cytidine monophosphate; Cytidine triphosphate; Glycerol 3-phosphate; Glycerone phosphate; Hydrogen Ion; NADP; NADPH; PA(12:0/16:0); PG(16:0/16:0); PGP(16:0/16:0); Palmityl-CoA; Phosphate; Pyrophosphate; Water

Summary
The biosynthesis of cardiolipin (CL) begins in the endoplasmic reticulum. Glycerone phosphate interacts with an NADPH resulting in the release of NADP and glycerol 3-phosphate. Glycerol 3-phosphate reacts with glycerol-3-phosphate O-acyltransferase resulting in the release of 1-acyl-sn-glycerol 3-phosphate (lysophosphatidic acid or LysoPA). The resulting compound reacts with an acyl-CoA via lysophosphatidate acyltransferase, resulting in the release of a phosphatidic acid (PA or 1,2-diacyl-sn-glycerol 3-phosphate). Phosphatidic acid is transported to the mitochondrial outer membrane. Once in, it gets transported into the mitochondrial inner membrane. The phosphatidic acid reacts with cytidine triphosphate through a phosphatidate cytidyltransferase resulting in the release of a CDP-diacylglycerol (CDP-DG). The resulting compound reacts with a glycerol 3-phosphate through a CDP-diacylglycerol-glycerol-3-phosphate 3-phosphatidyltransferase resulting in the release of cytidine monophosphate and phosphatidylglycerophosphate (PGP). PGP reacts with phosphatidylglycerophosphatase GEP4 resulting in the release of phosphatidylglycerol (PG). PG reacts with a CDP-DG through a cardiolipin synthase resulting in the release of CL and cytidine monophosphate. Cardiolipin remodelling begins with the removal of an acyl chain to form 1-monolysocardiolipin (1-MLCL) via the lipase Cld1p. This is followed by the enzyme Taz1p transferring an acyl chain from a phospholipid (e.g. phosphatidylcholine) to reform cardiolipin.

References
PMID 8196651, PMID 7961476, PMID 15210723, PMID 7476212, PMID 8789261, PMID 9169874, PMID 11544256, PMID 8196765, PMID 24374639, PMID 7608137, PMID 1332308, PMID 8972579, PMID 8203164